Two-component system - Bacillus sp. FCW2
KEGG pathway bafc02020
Organism: Bacillus sp. FCW2 (Prokaryotes > Bacteria > Bacilli > Bacillus)
The steps and any description are KEGG's general ones. This genome's genes are matched to them by orthology.
Only part of this genome's gene assignments is listed here.
Class: Environmental Information Processing > Signal transduction

Interactions and regulation (reference wiring, genes placed by orthology)
* Key: -> activation, -| inhibition, => induced expression, =| repressed expression, --- binding, -+- dissociation, ..> indirect effect, -/- lost interaction, ... state change.
* degS -> degU (phosphorylation)
* Bacitracin/Ramoplanin A2/Vancomycin is linked to liaS (relation type not given)
* walK -> walR (phosphorylation)
* walR => K3G25_10615 [sacB]
* resD => ctaA
* yxdK -> yxdJ (phosphorylation)
* yxdJ => yxdL; yxdM
* cheA -> cheV (phosphorylation)
* K3G25_02515 [kinD] -> spo0F; spo0A (phosphorylation)
* (S)-Malate is linked to malK (relation type not given)
* flgM -| sigD

Genes
* narH (K3G25_12860): nitrate reductase / nitrite oxidoreductase, beta subunit [K00371; EC 1.7.5.1, 1.7.99.-]
* narI (K3G25_12850): nitrate reductase gamma subunit [K00374; EC 1.7.5.1, 1.7.99.-]
* K3G25_10615: glycoside hydrolase family 68 protein [K00692; EC 2.4.1.10]
* K3G25_08545: CoA transferase subunit A [K01034; EC 2.8.3.8, 2.8.3.9]
* wecB (K3G25_12060): UDP-N-acetylglucosamine 2-epimerase (non-hydrolysing) [K01791; EC 5.1.3.14]
* glnA (K3G25_09040): glutamine synthetase [K01915; EC 6.3.1.2]
* comX (K3G25_14340): competence protein ComX [K02253]
* ctaA (K3G25_03375): heme a synthase [K02259; EC 1.17.99.9]
* dnaA (K3G25_10320): chromosomal replication initiator protein [K02313]
* flgM (K3G25_11945): negative regulator of flagellin synthesis FlgM [K02398]
* sigD (K3G25_09585): RNA polymerase sigma factor FliA [K02405]
* spo0F (K3G25_12795): two-component system, response regulator, stage 0 sporulation protein F [K02490]
* motA (K3G25_02530): chemotaxis protein MotA [K02556]
* motP (K3G25_03955): chemotaxis protein MotA [K02556]
* rpoN (K3G25_16805): RNA polymerase sigma-54 factor [K03092]
* dltA (K3G25_11625): D-alanine--poly(phosphoribitol) ligase subunit 1 [K03367; EC 6.1.1.13]
* cheA (K3G25_09605): two-component system, chemotaxis family, sensor kinase CheA [K03407; EC 2.7.13.3]
* cheV (K3G25_02700): two-component system, chemotaxis family, chemotaxis protein CheV [K03415]
* csrA (K3G25_11915): carbon storage regulator [K03563]
* dltD (K3G25_11610): D-alanine transfer protein [K03740]
* lrgA (K3G25_04410): holin-like protein [K05338]
* lrgB (K3G25_04415): holin-like protein LrgB [K05339]
* walK (K3G25_10750): two-component system, OmpR family, sensor histidine kinase VicK [K07652; EC 2.7.13.3]
* walR (K3G25_10745): two-component system, OmpR family, response regulator VicR [K07668]
* degU (K3G25_11975): two-component system, NarL family, response regulator DegU [K07692]
* spo0A (K3G25_06185): two-component system, response regulator, stage 0 sporulation protein A [K07699]
* resD (K3G25_06845): two-component system, OmpR family, response regulator ResD [K07775]
* degS (K3G25_11980): two-component system, NarL family, sensor histidine kinase DegS [K07777; EC 2.7.13.3]
* malK (K3G25_14425): two-component system, CitB family, sensor histidine kinase MalK [K11614; EC 2.7.13.3]
* liaS (K3G25_13605): two-component system, NarL family, sensor histidine kinase LiaS [K11617; EC 2.7.13.3]
* liaF (K3G25_13600): lia operon protein LiaF [K11622]
* K3G25_17745: response regulator transcription factor [K11624]
* yxdK (K3G25_11115): two-component system, OmpR family, sensor histidine kinase YxdK [K11633; EC 2.7.13.3]
* yxdJ (K3G25_11110): two-component system, OmpR family, response regulator YxdJ [K11634]
* yxdL (K3G25_11120): putative ABC transport system ATP-binding protein [K11635]
* yxdM (K3G25_11125): putative ABC transport system permease protein [K11636]
* K3G25_02515: ATP-binding protein [K13532; EC 2.7.13.3]
* dltC (K3G25_11615): D-alanine--poly(phosphoribitol) ligase subunit 2 [K14188; EC 6.1.1.13]
* mprF (K3G25_18520): phosphatidylglycerol lysyltransferase [K14205; EC 2.3.2.3]
* K3G25_17000: lantibiotic immunity ABC transporter MutG family permease subunit [K20492]
